# Cardiolipin Biosynthesis CL(22:5(4Z,7Z,10Z,13Z,16Z)/22:5(7Z,10Z,13Z,16Z,19Z)/22:5(7Z,10Z,13Z,16Z,19Z)/22:6(4Z,7Z,10Z,13Z,16Z,19Z)) (SMP0030008, PW030886)

Organism: Homo sapiens
Category: Metabolic

## Summary
Cardiolipin (CL) is an important component of the inner mitochondrial membrane where it constitutes about 20% of the total lipid composition. It is essential for the optimal function of numerous enzymes that are involved in mitochondrial energy metabolism. (Wikipedia) Cardiolipin biosynthesis occurs mainly in the mitochondria, but there also exists an alternative synthesis route for CDP-diacylglycerol that takes place in the endoplasmic reticulum. This second route may supplement this pathway. All membrane-localized enzymes are coloured dark green in the image. First, dihydroxyacetone phosphate (or glycerone phosphate) from glycolysis is used by the cytosolic enzyme glycerol-3-phosphate dehydrogenase [NAD(+)] to synthesize sn-glycerol 3-phosphate. Second, the mitochondrial outer membrane enzyme glycerol-3-phosphate acyltransferase esterifies an acyl-group to the sn-1 position of sn-glycerol 3-phosphate to form 1-acyl-sn-glycerol 3-phosphate (lysophosphatidic acid or LPA). Third, the enzyme 1-acyl-sn-glycerol-3-phosphate acyltransferase converts LPA into phosphatidic acid (PA or 1,2-diacyl-sn-glycerol 3-phosphate) by esterifying an acyl-group to the sn-2 position of the glycerol backbone. PA is then transferred to the inner mitochondrial membrane to continue cardiolipin synthesis. Fourth, magnesium-dependent phosphatidate cytidylyltransferase catalyzes the conversion of PA into CDP-diacylglycerol. Fifth, CDP-diacylglycerol--glycerol-3-phosphate 3-phosphatidyltransferase synthesizes phosphatidylglycerophosphate (PGP). Sixth, phosphatidylglycerophosphatase and protein-tyrosine phosphatase dephosphorylates PGP to form phosphatidylglycerol (PG). Last, cardiolipin synthase catalyzes the synthesis of cardiolipin by transferring a phosphatidyl group from a second CDP-diacylglycerol to PG. It requires a divalent metal cation cofactor.

## Proteins
Phosphatidate cytidylyltransferase 2 (CDS2, O95674); Cardiolipin synthase (CRLS1, Q9UJA2); CDP-diacylglycerol--glycerol-3-phosphate 3-phosphatidyltransferase, mitochondrial (PGS1, Q32NB8); Glycerol-3-phosphate acyltransferase 1, mitochondrial (GPAM, Q9HCL2); Glycerol-3-phosphate dehydrogenase [NAD(+)], cytoplasmic (GPD1, P21695); Phosphatidylglycerophosphatase and protein-tyrosine phosphatase 1 (PTPMT1, Q8WUK0); 1-acyl-sn-glycerol-3-phosphate acyltransferase epsilon (AGPAT5, Q9NUQ2)

## Metabolites
CDP-DG(22:5(4Z,7Z,10Z,13Z,16Z)/22:5(7Z,10Z,13Z,16Z,19Z)); CDP-DG(22:5(7Z,10Z,13Z,16Z,19Z)/22:6(4Z,7Z,10Z,13Z,16Z,19Z)); CL(22:5(4Z,7Z,10Z,13Z,16Z)/22:5(7Z,10Z,13Z,16Z,19Z)/22:5(7Z,10Z,13Z,16Z,19Z)/22:6(4Z,7Z,10Z,13Z,16Z,19Z)); Clupanodonoyl-CoA; Coenzyme A; Cytidine monophosphate; Cytidine triphosphate; Dihydroxyacetone phosphate; Glycerol 3-phosphate; Hydrogen Ion; LPA(22:5(4Z,7Z,10Z,13Z,16Z)/0:0); NAD; NADH; Osbondoyl-CoA; PA(22:5(4Z,7Z,10Z,13Z,16Z)/22:5(7Z,10Z,13Z,16Z,19Z)); PG(22:5(4Z,7Z,10Z,13Z,16Z)/22:5(7Z,10Z,13Z,16Z,19Z)); PGP(22:5(4Z,7Z,10Z,13Z,16Z)/22:5(7Z,10Z,13Z,16Z,19Z)); Phosphate; Pyrophosphate; Water

## Reactions
1. NADH + Dihydroxyacetone phosphate + Hydrogen Ion => NAD + Glycerol 3-phosphate; catalyst: Glycerol-3-phosphate dehydrogenase [NAD(+)], cytoplasmic (GPD1)
2. Osbondoyl-CoA + Glycerol 3-phosphate => Coenzyme A + LPA(22:5(4Z,7Z,10Z,13Z,16Z)/0:0); catalyst: Glycerol-3-phosphate acyltransferase 1, mitochondrial (GPAM)
3. Clupanodonoyl-CoA + LPA(22:5(4Z,7Z,10Z,13Z,16Z)/0:0) => Coenzyme A + PA(22:5(4Z,7Z,10Z,13Z,16Z)/22:5(7Z,10Z,13Z,16Z,19Z)); catalyst: 1-acyl-sn-glycerol-3-phosphate acyltransferase epsilon (AGPAT5)
4. Cytidine triphosphate + PA(22:5(4Z,7Z,10Z,13Z,16Z)/22:5(7Z,10Z,13Z,16Z,19Z)) => Pyrophosphate + CDP-DG(22:5(4Z,7Z,10Z,13Z,16Z)/22:5(7Z,10Z,13Z,16Z,19Z)); catalyst: Phosphatidate cytidylyltransferase 2 (CDS2); EC 2.7.7.41
5. CDP-DG(22:5(4Z,7Z,10Z,13Z,16Z)/22:5(7Z,10Z,13Z,16Z,19Z)) + Glycerol 3-phosphate => Cytidine monophosphate + PGP(22:5(4Z,7Z,10Z,13Z,16Z)/22:5(7Z,10Z,13Z,16Z,19Z)); catalyst: CDP-diacylglycerol--glycerol-3-phosphate 3-phosphatidyltransferase, mitochondrial (PGS1); EC 2.7.8.5
6. Water + PGP(22:5(4Z,7Z,10Z,13Z,16Z)/22:5(7Z,10Z,13Z,16Z,19Z)) => Phosphate + PG(22:5(4Z,7Z,10Z,13Z,16Z)/22:5(7Z,10Z,13Z,16Z,19Z)); catalyst: Phosphatidylglycerophosphatase and protein-tyrosine phosphatase 1 (PTPMT1)
7. CDP-DG(22:5(7Z,10Z,13Z,16Z,19Z)/22:6(4Z,7Z,10Z,13Z,16Z,19Z)) + PG(22:5(4Z,7Z,10Z,13Z,16Z)/22:5(7Z,10Z,13Z,16Z,19Z)) => Cytidine monophosphate + CL(22:5(4Z,7Z,10Z,13Z,16Z)/22:5(7Z,10Z,13Z,16Z,19Z)/22:5(7Z,10Z,13Z,16Z,19Z)/22:6(4Z,7Z,10Z,13Z,16Z,19Z)); catalyst: Cardiolipin synthase (CRLS1)

## Linked pathways
Glycolysis via Dihydroxyacetone phosphate

## References
PMID 16678169, PMID 21173190, PMID 22409430, PMID 18238778, PMID 16460752, PMID 24549054, PMID 7772607, PMID 14702039, PMID 17974005